Glycolysis/gluconeogenesis in Escherichia coli KTE180
Subsystem of AGORA2 Escherichia coli KTE180, a genome-scale metabolic model of Escherichia coli KTE180, version 2.01. It holds 38 reactions and 73 genes.

1. 6-phospho-beta-glucosidase (6PHBG), EC 3.2.1.86
   H2O + Salicin 6-phosphate => 2-(Hydroxymethyl)phenol + D-Glucose 6-phosphate  (cytosol)
   Genes: WP_000643257.1 or WKY_RS09015 or WP_000012592.1 or WP_000078750.1 or WP_001350137.1 or WKY_RS15855 or WP_000110376.1 or WKY_RS04640
   MetaNetX MNXR68225

2. alpha-D-Glucose 6-phosphate ketol-isomerase (G6PI), EC 5.3.1.9
   D-Glucose 6-phosphate <=> beta-D-glucose 6-phosphate  (cytosol)
   Genes: WKY_RS03035 or WP_000789981.1
   MetaNetX MNXR69084

3. beta-D-Glucose 6-phosphate ketol-isomerase (G6PI3), EC 5.3.1.9
   beta-D-glucose 6-phosphate <=> D-Fructose 6-phosphate  (cytosol)
   Genes: WKY_RS03035 or WP_000789981.1
   MetaNetX MNXR82946

4. Phosphofructokinase (PFK), EC 2.7.1.11
   ATP + D-Fructose 6-phosphate => ADP + D-Fructose 1,6-bisphosphate + H+  (cytosol)
   Genes: 1169404.3.1894_23.peg or 1169404.3.4291_22.peg
   MetaNetX MNXR102507

5. Fructose-Bisphosphate Aldolase (FBA), EC 4.1.2.13
   D-Fructose 1,6-bisphosphate <=> Dihydroxyacetone phosphate + Glyceraldehyde 3-phosphate  (cytosol)
   Genes: 1169404.3.2360_4.peg or 1169404.3.3190_5.peg or 1169404.3.3823_5.peg
   Rhea 14732; KEGG R01068; MetaNetX MNXR99459

6. Triose-Phosphate Isomerase (TPI), EC 5.3.1.1
   Dihydroxyacetone phosphate <=> Glyceraldehyde 3-phosphate  (cytosol)
   Genes: 1169404.3.4294_45.peg
   KEGG R01015; MetaNetX MNXR104918

7. Glyceraldehyde-3-Phosphate Dehydrogenase (GAPD), EC 1.2.1.12, 1.2.1.59
   Glyceraldehyde 3-phosphate + NAD+ + phosphate <=> 3-Phospho-D-glyceroyl phosphate + H+ + NADH  (cytosol)
   Rhea 10303; KEGG R01061; MetaNetX MNXR100040

8. Acylphosphatase (ACYP), EC 3.6.1.7
   3-Phospho-D-glyceroyl phosphate + H2O => 3-Phospho-D-glycerate + H+ + phosphate  (cytosol)
   Genes: WKY_RS18920
   KEGG R01515; MetaNetX MNXR95410

9. Phosphoglycerate Kinase (PGK), EC 2.7.2.3
   3-Phospho-D-glycerate + ATP <=> 3-Phospho-D-glyceroyl phosphate + ADP  (cytosol)
   Genes: 1169404.3.3191_30.peg
   Rhea 14804; KEGG R01512; MetaNetX MNXR102538

10. Diphosphoglyceromutase (DPGM), EC 5.4.2.4
   3-Phospho-D-glyceroyl phosphate <=> 2,3-bisphosphonato-D-glycerate(5-) + H+  (cytosol)
   Genes: WKY_RS13305
   MetaNetX MNXR97765

11. Phosphoglycerate Mutase (PGM), EC 5.4.2.1, 5.4.2.11, 5.4.2.12
   D-Glycerate 2-phosphate <=> 3-Phospho-D-glycerate  (cytosol)
   Genes: 1169404.3.4894_33.peg or 1169404.3.819_33.peg
   Rhea 15904; KEGG R01518; MetaNetX MNXR102547

12. Fructose-Bisphosphatase (FBP), EC 3.1.3.11
   D-Fructose 1,6-bisphosphate + H2O => D-Fructose 6-phosphate + phosphate  (cytosol)
   Genes: 1169404.3.3200_10.peg or 1169404.3.4300_10.peg or 1169404.3.4672_8.peg
   MetaNetX MNXR99465

13. Glucose-6-Phosphate Isomerase (PGI), EC 5.3.1.9
   D-Glucose 6-phosphate <=> D-Fructose 6-phosphate  (cytosol)
   Genes: 1169404.3.4410_27.peg
   MetaNetX MNXR102535

14. phosphoglucomutase (PGMT2), EC 5.4.2.2
   beta D-Glucose 1-phosphate <=> beta-D-glucose 6-phosphate  (cytosol)
   Genes: (WKY_RS16965 or WP_000775761.1) or (WKY_RS16965 or WP_000775761.1)
   MetaNetX MNXR6562

15. Phosphoglucomutase (PGMT), EC 5.4.2.2, 5.4.2.5, 5.4.2.8
   D-Glucose 1-phosphate <=> D-Glucose 6-phosphate  (cytosol)
   Genes: WKY_RS20410 or (WKY_RS16965 or WP_000775761.1)
   KEGG R08639; MetaNetX MNXR102548

16. Salicin 6 phosphate glucohydrolase (6PHBG2), EC 3.2.1.86
   H2O + Salicin 6-phosphate => 2-(Hydroxymethyl)phenol + beta-D-glucose 6-phosphate  (cytosol)
   Genes: WKY_RS09985 or (WP_000078750.1 or WP_001350137.1 or WKY_RS15855 or WP_000643257.1 or WKY_RS09015 or WP_000012592.1 or WKY_RS04640 or WP_000110376.1) or (WP_000012592.1 or WKY_RS09015 or WP_000643257.1 or WKY_RS15855 or WP_001350137.1 or WP_000078750.1 or WP_000110376.1 or WKY_RS04640)
   MetaNetX MNXR54928

17. Arbutin 6-phosphate glucohydrolase (AB6PGH), EC 3.2.1.86
   Arbutin 6-phosphate + H2O => D-Glucose 6-phosphate + Hydroquinone  (cytosol)
   Genes: WKY_RS04640 or WP_000110376.1 or WP_001350137.1 or WP_000078750.1 or WKY_RS15855 or WKY_RS09015 or WP_000643257.1 or WP_000012592.1
   MetaNetX MNXR80352

18. Arbutin 6-phosphate glucohydrolase (AB6PGH2), EC 3.2.1.86
   Arbutin 6-phosphate + H2O => beta-D-glucose 6-phosphate + Hydroquinone  (cytosol)
   Genes: WKY_RS09985 or (WKY_RS04640 or WP_000110376.1 or WKY_RS15855 or WP_000078750.1 or WP_001350137.1 or WP_000012592.1 or WP_000643257.1 or WKY_RS09015) or (WKY_RS09015 or WP_000643257.1 or WP_000012592.1 or WP_001350137.1 or WP_000078750.1 or WKY_RS15855 or WP_000110376.1 or WKY_RS04640)
   MetaNetX MNXR79708

19. alpha-D-Hexose 1-phosphate 1,6-phosphomutase (AHPPM)
   alpha-D-Hexose 1-phosphate <=> alpha-D-Hexose 6-phosphate  (cytosol)
   Genes: WKY_RS16965 or WP_000775761.1

20. alcohol dehydrogenase (ethanol) (ALCD2x), EC 1.1.1.1, 1.1.1.71
   Ethanol + NAD+ <=> Acetaldehyde + H+ + NADH  (cytosol)
   Genes: (WKY_RS03820 or WKY_RS01580 or WKY_RS20470 or WKY_RS17360 or WP_000645197.1 or WP_000737377.1 or WP_000234743.1 or WP_001555771.1 or WKY_RS16410 or WKY_RS22320 or WP_001058819.1 or WKY_RS05275) or (WP_000737377.1 or WP_000645197.1 or WKY_RS17360 or WKY_RS01580 or WKY_RS20470 or WKY_RS03820 or WKY_RS05275 or WP_001058819.1 or WKY_RS22320 or WKY_RS16410 or WP_001555771.1 or WP_000234743.1)
   Rhea 25293; KEGG R00754; MetaNetX MNXR95725

21. Aldehyde Dehydrogenase (Acetaldehyde, NAD) (ALDD2x), EC 1.2.1.3, 1.2.1.5
   Acetaldehyde + H2O + NAD+ => Acetate + 2 H+ + NADH  (cytosol)
   Genes: WP_001075678.1 or WP_000183978.1 or WP_000115979.1 or WP_000153502.1
   Rhea 25297; KEGG R00710; MetaNetX MNXR95749

22. Acetyl Coenzyme A Synthetase (ACS), EC 6.2.1.1
   Acetate + ATP + CoA => Acetyl-CoA + AMP + Diphosphate  (cytosol)
   Genes: WKY_RS02740 or WP_000078225.1
   Rhea 23179; KEGG R00235; MetaNetX MNXR95413

23. pyruvate dehydrogenase (dihydrolipoamide) reversible (PDHbr), EC 2.3.1.12
   S-Acetyldihydrolipoamide + CoA <=> Acetyl-CoA + dihydrolipoamide  (cytosol)
   Genes: WKY_RS23590
   MetaNetX MNXR55828

24. pyruvate dehydrogenase (dihydrolipoamide dehydrogenase) (PDHc), EC 1.8.1.4
   dihydrolipoamide + NAD+ => H+ + lipoamide + NADH  (cytosol)
   Genes: WKY_RS23585 or WKY_RS02855 or WKY_RS23585 or WKY_RS22460
   MetaNetX MNXR55548

25. aldehyde dehydrogenase D glyceraldehyde NAD (ALDD8x)
   D-Glyceraldehyde + H2O + NAD+ => D-glycerate + 2 H+ + NADH  (cytosol)
   Genes: WP_000153502.1 or WP_000115979.1 or WP_000183978.1 or WP_001075678.1

26. 6-phospho-beta-glucosidase (BGLA1), EC 3.2.1.86
   6-Phospho-beta-D-glucosyl-(1,4)-D-glucose + H2O => D-Glucose 6-phosphate + D-glucose  (cytosol)
   Genes: (WKY_RS09015 or WP_000643257.1 or WP_000012592.1 or WP_001350137.1 or WP_000078750.1 or WKY_RS15855 or WP_000110376.1 or WKY_RS04640) or (WKY_RS04640 or WP_000110376.1 or WKY_RS15855 or WP_000078750.1 or WP_001350137.1 or WP_000012592.1 or WP_000643257.1 or WKY_RS09015)
   MetaNetX MNXR93692

27. aldose 1-epimerase (glucose), reversible (GALM1r), EC 5.1.3.3
   beta D-glucose <=> D-glucose  (cytosol)
   Genes: (WKY_RS03805 or WKY_RS20160) or WKY_RS20145
   MetaNetX MNXR93728

28. Hexokinase (D-Glucose:ATP) (HEX1), EC 2.7.1.1, 2.7.1.2
   ATP + D-glucose => ADP + D-Glucose 6-phosphate + H+  (cytosol)
   Genes: WKY_RS11505 or WP_000170355.1
   Rhea 17828; KEGG R00299; MetaNetX MNXR100612

29. Enolase (ENO), EC 4.2.1.11
   D-Glycerate 2-phosphate <=> H2O + Phosphoenolpyruvate  (cytosol)
   Genes: 1169404.3.3029_3.peg or 1169404.3.3870_3.peg
   Rhea 10167; KEGG R00658; MetaNetX MNXR97932

30. Pyruvate Kinase (PYK), EC 2.7.1.40
   ADP + H+ + Phosphoenolpyruvate => ATP + Pyruvate  (cytosol)
   Genes: 1169404.3.1845_36.peg or 1169404.3.2028_36.peg
   Rhea 18160; KEGG R00200; MetaNetX MNXR103371

31. L-Lactate Dehydrogenase (LDH_L), EC 1.1.1.27
   L-lactate + NAD+ <=> H+ + NADH + Pyruvate  (cytosol)
   Genes: WKY_RS05205 or WKY_RS05205
   Rhea 23447; KEGG R00703; MetaNetX MNXR101040

32. phosphoenolpyruvate synthase (PPS), EC 2.7.9.2
   ATP + H2O + Pyruvate => AMP + 2 H+ + Phosphoenolpyruvate + phosphate  (cytosol)
   Genes: WP_000069409.1 or WKY_RS15160
   MetaNetX MNXR4414

33. fructose-1-phosphate kinase (FRUK), EC 2.7.1.56
   ATP + D-Fructose 1-phosphate => ADP + D-Fructose 1,6-bisphosphate + H+  (cytosol)
   Genes: (unknown gene and (WP_000091263.1 or WKY_RS12525)) or (WP_000053414.1 or WKY_RS20155)
   MetaNetX MNXR2301

34. Glucose-1-phosphatase, irreversible (G1PPi)
   D-Glucose 1-phosphate + H2O => D-glucose + phosphate  (cytosol)
   Genes: WKY_RS18705

35. glucose-1-phosphate adenylyltransferase (GLGC), EC 2.7.7.27
   ATP + D-Glucose 1-phosphate + H+ => ADP alpha-D-glucoside(2-) + Diphosphate  (cytosol)
   Genes: (WP_000253971.1 or WKY_RS06180) and unknown gene
   MetaNetX MNXR33815

36. ATPD-glucose 6-phosphotransferase (HEXb), EC 2.7.1.1
   ATP + beta D-glucose => ADP + beta-D-glucose 6-phosphate + H+  (cytosol)
   Genes: WP_000170355.1 or WKY_RS11505
   MetaNetX MNXR5673

37. 3-Phospho-D-erythronate hydro-lyase (PEHL)
   3-Phospho-D-erythronate <=> H2O + Phosphoenol-4-deoxy-3-tetrulosonate  (cytosol)
   Genes: WKY_RS12055 or WP_001255587.1

38. Phosphofructokinase (PFK_2), EC 2.7.1.11
   ATP + D-Tagatose 6-phosphate => ADP + H+ + D-Tagatose 1,6-biphosphate  (cytosol)
   Genes: (unknown gene and (WKY_RS12525 or WP_000091263.1)) or WKY_RS03635 or (WKY_RS20155 or WP_000053414.1)
   MetaNetX MNXR4173